83554.74 (emmamglass/PATHGENN): Nicotinate and nicotinamide metabolism
Organism: Chlamydia psittaci
7 reactions and 5 genes.
The model file names no subsystems; reactions are grouped by the subsystem or pathway that their identifiers have in BiGG, VMH, KEGG or MetaCyc, so a group may be only a fragment of its pathway.
The model names genes by KEGG entries, such as neo:CYG48_07980. These are probably homologs, not this organism's own genes.

- H2O + NAD -> AMP + 2 H+ + Nicotinamide ribonucleotide in the cytosol. NAD diphosphatase (EC 3.6.1.22, 3.6.1.9), encoded by neo:CYG48_07980.
- Nicotinamide ribonucleotide + ATP <-> PPi + NAD in the cytosol. Atp:Nicotinamide-Nucleotide Adenylyltransferase, Nucleus (EC 2.7.7.1, 2.7.7.18), encoded by bex:A11Q_2530.
- H2O + Nicotinamide ribonucleotide <-> N-Ribosylnicotinamide + Phosphate in the cytosol. Nicotinamide ribonucleotide phosphohydrolase (EC 3.1.3.5), encoded by fpla:A4U99_16375 or chp:CPSIT_0563.
- Nicotinate ribonucleotide + ATP -> Deamido-NAD + PPi in the cytosol. Atp:Nicotinamide-Nucleotide Adenylyltransferase, Nucleus (EC 2.7.7.1, 2.7.7.18), encoded by bex:A11Q_2530.
- H2O + Deamido-NAD <-> AMP + 2 H+ + Nicotinate ribonucleotide in the cytosol. Deamino-NAD+ nucleotidohydrolase (EC 3.6.1.22, 3.6.1.9), encoded by neo:CYG48_07980.
- H2O + Nicotinate ribonucleotide -> Nicotinate D-ribonucleoside + Phosphate in the cytosol. Nicotinate D-ribonucleotide phosphohydrolase (EC 3.1.3.5), encoded by fpla:A4U99_16375 or chp:CPSIT_0563.
- PPi + Nicotinate ribonucleotide <-> PRPP + Niacin in the cytosol. Nicotinate Phosphoribosyltransferase (EC 2.4.2.11), encoded by aaxa:NCTC10138_01451.